bin.2.orig (franciscozorrilla/metaGEM): Tyrosine metabolism
Organism: an organism or community that the file does not name
4 reactions.
The model file names no subsystems; reactions are grouped by the subsystem or pathway that their identifiers have in BiGG, VMH, KEGG or MetaCyc, so a group may be only a fragment of its pathway.

reaction | equation | compartment | EC | gene rule | PMID
4 Hydroxyphenylpyruvateoxygen oxidoreductase | 3-(4-Hydroxyphenyl)pyruvate + O2 => CO2 + Homogentisate | cytosol | 1.13.11.27 | - | -
Homogentisateoxygen 1 2 oxidoreductase  decyclizing | O2 + Homogentisate => H+ + 4 Maleylacetoacetate | cytosol | 1.13.11.5 | - | -
Maleylacetoacetate isomerase | 4 Maleylacetoacetate => 4 Fumarylacetoacetate | cytosol | 5.2.1.2 | - | -
Fumarylacetoacetase | H2O + 4 Fumarylacetoacetate => Acetoacetate + Fumarate + H+ | cytosol | 3.7.1.2 | - | -